M_xanthus_model_V5_4 (BondonMickael/M_xanthus-E_coli-Predation), a genome-scale metabolic model of an organism or community that the file does not name: subsystems with one or two reactions
The model file names no subsystems; reactions are grouped by the subsystem or pathway that their identifiers have in BiGG, VMH, KEGG or MetaCyc, so a group may be only a fragment of its pathway.

Biosynthesis of siderophore group nonribosomal peptides
1. Isochorismate pyruvate-hydrolase, EC 3.3.2.1
   H2O + Isochorismate -> 2,3-Dihydroxy-2,3-dihydrobenzoate + Pyruvate  (cytosol)
   Genes: MXAN_3644 or MXAN_3644
2. 2,3-dihydro-2,3-dihydroxybenzoate:NAD+ oxidoreductase, EC 1.3.1.28
   2,3-Dihydroxy-2,3-dihydrobenzoate + NAD <-> 2,3-Dihydroxybenzoate + H+ + NADH  (cytosol)
   Genes: MXAN_3647

Lipids
1. FACOAL160(ISO), EC 6.2.1.3
   ATP + CoA + fa6 + H+ <-> AMP + fa6coa + PPi  (cytosol)
   Genes: MXAN_6374 and MXAN_3518 and MXAN_2536 and MXAN_1573 and MXAN_0225 and MXAN_7148 and MXAN_1528 and MXAN_0216 and MXAN_2959
2. acyl-CoA dehydrogenase (hexadecanoyl-CoA)
   H+ + (2E)-Hexadecenoyl-CoA + NADH -> NAD + Palmitoyl-CoA  (cytosol)
   Genes: MXAN_3795 and MXAN_5921 and MXAN_3797

Threonine and Lysine Metabolism
1. L-allo-threonine dehydrogenase
   NADP + L-Allothreonine <-> L-2-Amino-acetoacetate + H+ + NADPH  (cytosol)
   Genes: MXAN_6869

superpathway of (Kdo)2-lipid A biosynthesis
1. D-arabinose-5-phosphate aldose-ketose-isomerase [c], EC 5.3.1.13
   D-Arabinose5-phosphate <-> D-Ribulose5-phosphate  (cytosol)
   Genes: MXAN_5923

(aminomethyl)phosphonate degradation
1. diphosphate phosphohydrolase [c], EC 3.6.1.1
   H2O + PPi -> H+ + 2 Phosphate  (cytosol)
   Genes: MXAN_0862 and MXAN_2473 and MXAN_5577

Valine, leucine, and isoleucine metabolism
1. 2-Methyl-3-oxopropanoate:NAD+ oxidoreductase (CoA-propanoylating), EC 1.2.1.27
   3-Oxo-2-methylpropanoate + CoA + NAD <-> CO2 + NADH + Propionyl-CoA  (cytosol)
   Genes: MXAN_0121

Methionine Metabolism
1. L-Serine hydro-lyase (adding homocysteine), EC 4.2.1.22
   Homocysteine + L-Serine -> Cystathionine + H2O  (cytosol)
   Genes: MXAN_2041 and MXAN_4171
2. L-methionine:thioredoxin-disulfide S-oxidoreductase [L-methionine (R)-S-oxide-forming] [c], EC 1.8.4.14
   H2O + L-Methionine + trdox <-> L-Methionine (R)-S-oxide + trdrd  (cytosol)
   Genes: MXAN_3336

Transport, Outer Membrane
1. copper transport out via proton antiport
   Cu2+ [cytosol] + H+ [extracellular space] -> Cu2+ [extracellular space] + H+ [cytosol]
   Genes: MXAN_0988

Transport, Nuclear
1. H2Ot5
   H2O [extracellular space] <-> H2O [cytosol]
   Genes: MXAN_5956 and MXAN_5069

Purine and Pyrimidine Biosynthesis
1. dihydroorotic acid (menaquinone-8), EC 1.3.3.1
   S-Dihydroorotate + Menaquinone 8 -> Menaquinol 8 + Orotate  (cytosol)
   Genes: MXAN_3028
2. guanylate kinase (GMP:dATP)
   dATP + GMP + H+ <-> dADP + GDP  (cytosol)
   Genes: MXAN_4705

sporopollenin precursors biosynthesis
1. lauroyl-CoA hydrolase [c], EC 3.1.2.2
   Lauroyl-CoA + H2O <-> CoA + ddca + H+  (cytosol)
   Genes: MXAN_3828

Selenoamino acid metabolism
1. ATP:L-selenomethione S-adenosyltransferase [c], EC 2.5.1.6
   ATP + H2O + Selenomethionine -> Phosphate + PPi + Se-Adenosylselenomethionine  (cytosol)
   Genes: MXAN_6517

poly(ribitol phosphate) wall teichoic acid biosynthesis I (B. subtilis)
1. UDP-N-acetyl-D-mannosamine:N-acetyl-beta-D-glucosaminyldiphosphoundecaprenol beta-1,4-N-acetylmannosaminyltransferase [c], EC 2.4.1.187
   UDP-N-acetyl-D-mannosamine + Undecaprenyl diphospho N-acetyl-glucosamine <-> N-Acetyl-beta-D-mannosaminyl-1,4-N-acetyl-D- glucosaminyldiphosphoundecaprenol + H+ + UDP  (cytosol)
   Genes: MXAN_7451

Cyanoamino acid metabolism
1. (5-Glutamyl)-peptide:amino-acid 5-glutamyltransferase, EC 2.3.2.2
   L-3-Cyanoalanine + L-Glutamate <-> gamma-Glutamyl-beta-cyanoalanine + H2O  (cytosol)
   Genes: MXAN_1383

Steroid hormone biosynthesis
1. Estrone 3-sulfate sulfohydrolase, EC 3.1.6.1, 3.1.6.2
   Estrone 3-sulfate + H2O <-> Estrone + H+ + Sulfate  (cytosol)
   Genes: MXAN_1185 and MXAN_6507 and MXAN_4521 and MXAN_3428

L-lysine biosynthesis I
1. L-Aspartate-4-semialdehyde hydro-lyase (adding pyruvate and cyclizing) [c], EC 4.2.1.52
   L-Aspartate4-semialdehyde + Pyruvate -> Dihydrodipicolinate + 2 H2O + H+  (cytosol)
   Genes: MXAN_5928

Teichoic acid biosynthesis
1. trans-hexaprenyltranstransferase, EC 2.5.1.-, 2.5.1.30
   all-trans-Hexaprenyl diphosphate + Isopentenyldiphosphate -> H+ + all-trans-Heptaprenyl diphosphate + PPi  (cytosol)
   Genes: MXAN_3678

superpathway of phospholipid biosynthesis I (bacteria)
1. acyl-CoA:sn-glycerol-3-phosphate 1-O-acyltransferase [c], EC 2.3.1.15
   Glycerol-3-phosphate + strcoa <-> 1-octadecanoyl-sn-glycerol 3-phosphate + CoA  (cytosol)
   Genes: MXAN_3288

Carbon fixation in photosynthetic organisms
1. Sedoheptulose 1,7-bisphosphate D-glyceraldehyde-3-phosphate-lyase, EC 4.1.2.13, 4.1.2.-
   Sedoheptulose 1,7-bisphosphate <-> Glycerone-phosphate + D-Erythrose4-phosphate  (cytosol)
   Genes: MXAN_3743
2. D-Fructose 6-phosphate:D-glyceraldehyde-3-phosphate glycolaldehyde transferase [c], EC 2.2.1.1
   D-fructose-6-phosphate + Glyceraldehyde3-phosphate <-> D-Erythrose4-phosphate + D-Xylulose5-phosphate  (cytosol)
   Genes: MXAN_7358

Peptidoglycan Metabolism
1. Undecaprenyl-diphospho-N-acetylmuramoyl-(N-acetylglucosamine)-, EC 6.3.1.2
   ATP + NH3 + Undecaprenyl-diphospho-N-acetylmuramoyl-(N-acetylglucosamine)-L-alanyl-D-glutamyl-L-lysyl-D-alanyl-D-alanine -> ADP + H+ + Phosphate + Undecaprenyl-diphospho-N-acetylmuramoyl-(N-acetylglucosamine)-L-alanyl-D-glutaminyl-L-lysyl-D-alanyl-D-alanine  (cytosol)
   Genes: MXAN_0912

Murein Biosynthesis
1. murein D,D-carboxypeptidase (murein5p4p) (periplasm), EC 3.4.16.4
   H2O + two linked disacharide pentapeptide and tetrapeptide murein units (uncrosslinked, middle of chain) <-> D-Alanine + two linked disacharide tetrapeptide murein units (uncrosslinked, middle of chain)  (cytosol)
   Genes: MXAN_1070 and MXAN_3130
2. murein D,D-carboxypeptidase (murein5px4p) (periplasm), EC 3.4.16.4
   H2O + two disacharide linked murein units, pentapeptide crosslinked tetrapeptide (A2pm->D-ala) (middle of chain) <-> D-Alanine + two disacharide linked murein units, tetrapeptide corsslinked tetrapeptide (A2pm->D-ala) (middle of chain)  (cytosol)
   Genes: MXAN_1070 and MXAN_3130

superoxide radicals degradation
1. Superoxide:superoxide oxidoreductase, EC 1.15.1.1
   H2O2 + O2 -> 2 H+ + 2 O2-  (cytosol)
   Genes: MXAN_4826 or MXAN_5862 or MXAN_5862

choline-O-sulfate degradation
1. Choline sulfate sulfohydrolase, EC 3.1.6.6
   Choline sulfate + H2O -> Choline + H+ + Sulfate  (cytosol)
   Genes: MXAN_2731

Butanoate metabolism
1. Butanoyl-CoA:acetate CoA-transferase, EC 2.8.3.8
   Acetate + Butyryl-CoA <-> Acetyl-CoA + Butyrate  (cytosol)
   Genes: MXAN_3790
2. Acetoacetate:CoA ligase (AMP-forming), EC 6.2.1.16
   Acetoacetate + ATP + CoA <-> Acetoacetyl-CoA + AMP + PPi  (cytosol)
   Genes: MXAN_6374 and MXAN_3518 and MXAN_2536 and MXAN_1573 and MXAN_0225 and MXAN_7148 and MXAN_1528 and MXAN_0216 and MXAN_2959

Citric Acid Cycle
1. fumarate reductase, EC 1.3.99.1
   Fumarate + Menaquinol 8 <-> Menaquinone 8 + Succinate  (cytosol)
   Genes: (MXAN_1072 and MXAN_5224 and MXAN_5222 and MXAN_3539 and MXAN_3540) or MXAN_5224
2. fumarate reductase, EC 1.3.99.1
   2-Demethylmenaquinol 8 + Fumarate <-> 2-Demethylmenaquinone 8 + Succinate  (cytosol)
   Genes: (MXAN_1072 and MXAN_5224 and MXAN_5222 and MXAN_3539 and MXAN_3540) or MXAN_5224

Respiration
1. polyphosphate kinase, EC 2.7.4.1
   ATP + Phosphate <-> ADP + PPi  (cytosol)
   Genes: MXAN_0056
2. polyphosphate kinase [c], EC 2.7.4.1
   ATP + H+ + PPi <-> ADP + Triphosphate  (cytosol)
   Genes: MXAN_0056

Oxidoreduction of electron transfer metabolites
1. NADH dehydrogenase (ubiquinone-8 & 3.5 protons), EC 1.6.5.3
   4.5 H+ [cytosol] + NADH [cytosol] + Ubiquinone-8 [cytosol] -> 3.5 H+ [extracellular space] + NAD [cytosol] + Ubiquinol-8 [cytosol]
   Genes: MXAN_2730 and MXAN_1082 and MXAN_1081 and MXAN_1084 and MXAN_1080 and MXAN_2733 and MXAN_2726 and MXAN_1085 and MXAN_2727 and MXAN_2734 and MXAN_1083 and MXAN_2729 and MXAN_2728 and MXAN_1086

rubber biosynthesis
1. Farnesyl diphosphate:Isopentenyl diphosphate farnesyl cistransferase [c], EC 2.5.1.-
   Farnesyldiphosphate + Isopentenyldiphosphate -> H+ + PPi + trans,trans,cis-Geranylgeranyl diphosphate  (cytosol)
   Genes: MXAN_2555

Lipid A-core biosynthesis (E. coli K-12)
1. heptosyltransferase II (LPS core synthesis), EC 2.-.-.-
   ADP-L-glycero-D-manno-heptose + heptosyl-kdo2-lipidA <-> ADP + H+ + heptosyl-heptosyl-kdo2-lipidA  (cytosol)
   Genes: MXAN_4707 or MXAN_4707

glycerol degradation V
1. Phosphoenolpyruvate:glycerone phosphotransferase, EC 2.7.1.121
   Glycerone + Phosphoenolpyruvate <-> Glycerone-phosphate + Pyruvate  (cytosol)
   Genes: MXAN_6531

formaldehyde oxidation II (glutathione-dependent)
1. S-(hydroxymethyl)glutathione:NADP+ oxidoreductase, EC 1.1.1.284
   S-(Hydroxymethyl)glutathione + NADP <-> S-Formylglutathione + H+ + NADPH  (cytosol)
   Genes: MXAN_7094

heterolactic fermentation
1. rxn11040, EC 1.1.1.44, 1.1.1.343
   6-Phospho-D-gluconate + NAD -> CO2 + NADH + D-Ribulose5-phosphate  (cytosol)
   Genes: MXAN_0951

Geraniol degradation
1. 3-hydroxy-3-(4-methylpent-3-en-1-yl)glutaryl-CoA acetate-lyase (7-methyl-3-oxooct-6-enoyl-CoA-forming) [c], EC 4.1.3.26, 4.1.3.4
   3-Hydroxy-3-(4-methylpent-3-en-1-yl)glutaryl-CoA <-> 7-Methyl-3-oxo-6-octenoyl-CoA + Acetate  (cytosol)
   Genes: MXAN_3753
2. Geranoyl-CoA:carbon-dioxide ligase (ADP-forming), EC 6.4.1.5
   Geranoyl-CoA + ATP + H2CO3 -> Isohexenyl-glutaconyl-CoA + ADP + H+ + Phosphate  (cytosol)
   Genes: MXAN_0615

adenosylcobalamin biosynthesis II (aerobic)
1. S-adenosyl-L-methionine:uroporphyrinogen-III C-methyltransferase, EC 2.1.1.107
   S-Adenosyl-L-methionine + UroporphyrinogenIII <-> Precorrin 1 + S-Adenosyl-homocysteine + H+  (cytosol)
   Genes: MXAN_2338
2. S-adenosyl-L-methionine:precorrin-1 C-methyltransferase, EC 2.1.1.107
   Precorrin 1 + S-Adenosyl-L-methionine <-> S-Adenosyl-homocysteine + Precorrin 2  (cytosol)
   Genes: MXAN_2338

D-Alanine metabolism
1. alanine racemase [c], EC 5.1.1.1
   L-Alanine <-> D-Alanine  (cytosol)
   Genes: MXAN_7160
2. D-AlanineD-Alanine ligase (ADP-forming), EC 6.3.2.4
   2 D-Alanine + ATP <-> ADP + Ala-Ala + H+ + Phosphate  (cytosol)
   Genes: MXAN_5601 and MXAN_5741

superpathway of methylglyoxal degradation
1. D-lactate dehydrogenase, EC 1.1.-.-, 1.1.5.-, 1.1.2.4
   D-Lactate + Ubiquinone-8 -> Pyruvate + Ubiquinol-8  (cytosol)
   Genes: MXAN_7165

Transport, Mitochondrial
1. Inorganic phosphate transporter [c], EC 2.A.20.-.-
   H+ [cytosol] + Phosphate [cytosol] -> H+ [extracellular space] + Phosphate [extracellular space]
   Genes: MXAN_2280
2. GLUt2
   L-Glutamate [extracellular space] + H+ [extracellular space] <-> L-Glutamate [cytosol] + H+ [cytosol]
   Genes: MXAN_2403

aerobic respiration I (cytochrome c)
1. dihydronicotinamide adenine dinucleotide-coenzyme Q reductase [c], EC 1.6.5.9, 1.6.5.2, 1.6.5.3
   H+ + NADH + Ubiquinone-8 -> NAD + Ubiquinol-8  (cytosol)
   Genes: (MXAN_1442 and MXAN_0385) or MXAN_4429 or MXAN_0845 or MXAN_3170
2. fumarate reductase complex (i.e. FRD, involved in anaerobic respiration, repressed in aerobic respiration) [c], EC 1.3.99.1, 1.3.5.1
   Ubiquinone-8 + Succinate <-> Fumarate + Ubiquinol-8  (cytosol)
   Genes: (MXAN_5225 and MXAN_1072 and MXAN_5224 and MXAN_5222 and MXAN_3539 and MXAN_3540) or (MXAN_5222 and MXAN_5224)

vancomycin resistance I
1. D-Ala-D-Ala dipeptidase, EC 3.4.17.14, 3.4.13.22
   Ala-Ala + H2O -> 2 D-Alanine  (cytosol)
   Genes: MXAN_6416

Biosynthesis of unsaturated fatty acids
1. Stearoyl-CoA hydrolase [c], EC 3.1.2.2
   H2O + strcoa <-> CoA + H+ + ocdca  (cytosol)
   Genes: MXAN_3828

ophiobolin F biosynthesis
1. geranylgeranyl-diphosphate:isopentenyl-diphosphate transtransferase [c], EC 2.5.1.81
   Geranylgeranyl diphosphate + Isopentenyldiphosphate -> H+ + pendp + PPi  (cytosol)
   Genes: MXAN_3678

enterobacterial common antigen biosynthesis
1. UDP-N-acetyl-D-glucosamine:undecaprenyl-phosphate N-acetyl-D-glucosamine phosphotransferase [c], EC 2.7.8.33
   UDP-N-acetylglucosamine + Undecaprenylphosphate <-> UMP + Undecaprenyl diphospho N-acetyl-glucosamine  (cytosol)
   Genes: MXAN_2319 or MXAN_1043

pyruvate fermentation to hexanol (engineered)
1. trans-2-hexenoyl-CoA  reductase (NAD+) [c], EC 1.3.1.44
   H+ + (2E)-Hexenoyl-CoA + NADH -> Hexanoyl-CoA + NAD  (cytosol)
   Genes: MXAN_3795 and MXAN_5921 and MXAN_3797

long-chain fatty acid activation
1. acyl-coenzyme A ligase [c], EC 6.2.1.3
   ATP + CoA + ocdca -> AMP + PPi + strcoa  (cytosol)
   Genes: MXAN_6374 and MXAN_3518 and MXAN_2536 and MXAN_1573 and MXAN_0225 and MXAN_7148 and MXAN_1528 and MXAN_0216 and MXAN_2959
2. acyl-coenzyme A ligase [c], EC 6.2.1.3
   ATP + CoA + Myristic acid <-> AMP + PPi + Myristoyl-CoA  (cytosol)
   Genes: MXAN_6374 and MXAN_3518 and MXAN_2536 and MXAN_1573 and MXAN_0225 and MXAN_7148 and MXAN_1528 and MXAN_0216 and MXAN_2959

Methionine and cysteine metabolism
1. O-Succinyl-L-homoserine succinate-lyase (adding cysteine), EC 2.5.1.48
   Cystathionine + H+ + Succinate <-> L-Cysteine + O-Succinyl-L-homoserine  (cytosol)
   Genes: MXAN_0970

Carbon fixation pathways in prokaryotes
1. Succinate:(acceptor) oxidoreductase, EC 1.3.99.1
   FAD + H+ + Succinate <-> FADH2 + Fumarate  (cytosol)
   Genes: (MXAN_1072 and MXAN_5224 and MXAN_5222 and MXAN_3539 and MXAN_3540) or MXAN_5224

Carbohydrates and related molecules
1. (R,R)-tartrate carboxy-lyase (D-glycerate-forming) [c], EC 4.1.1.73
   H+ + Tartrate -> CO2 + Glycerate  (cytosol)
   Genes: MXAN_0925

trehalose biosynthesis I
1. UDPglucose:D-glucose-6-phosphate 1-alpha-D-glucosyltransferase, EC 2.4.1.15
   D-glucose-6-phosphate + UDP-glucose <-> H+ + Trehalose 6-phosphate + UDP  (cytosol)
   Genes: MXAN_1192

Nucleotide Metabolism
1. adenylate kinase (Inorganic triphosphate)
   AMP + Triphosphate <-> ADP + H+ + PPi  (cytosol)
   Genes: MXAN_3320

arsenic detoxification (mammals)
1. arsenite transporter via uniport
   Arsenite [cytosol] <-> Arsenite [extracellular space]
   Genes: MXAN_3834

Aminobenzoate degradation
1. 4-Nitrophenyl phosphate phosphohydrolase, EC 3.1.3.2, 3.1.3.1, 3.1.3.41
   4-Nitrophenyl phosphate + H2O -> PNP + Phosphate  (cytosol)
   Genes: MXAN_4457 and MXAN_1389

superpathway of histidine, purine, and pyrimidine biosynthesis
1. (S)-dihydroorotate:quinone oxidoreductase [c], EC 1.3.3.1, 1.3.5.2
   S-Dihydroorotate + Ubiquinone-8 -> Orotate + Ubiquinol-8  (cytosol)
   Genes: MXAN_3028

9-decynoate biosynthesis
1. acyl-[acyl-carrier-protein] synthetase  (n-C10:0), EC 6.2.1.20
   ACP + ATP + Decanoate <-> AMP + Decanoyl-ACP + PPi  (cytosol)
   Genes: MXAN_3949 and MXAN_3894 and MXAN_6392 and MXAN_4769 and MXAN_6637

Cofactor and Prosthetic Group Metabolism
1. hydrogen peroxide reductase (thioredoxin), EC 1.11.1.-
   H2O2 + trdrd -> 2 H2O + trdox  (cytosol)
   Genes: MXAN_6624

muropeptide degradation
1. L-alanyl-gamma-glutamate epimerase, EC 5.1.1.-, 5.1.1.20
   L-alanine-D-glutamate <-> L-alanine-L-glutamate  (cytosol)
   Genes: MXAN_0313

sedoheptulose bisphosphate bypass
1. ATP:Sedoheptulose 7-phosphate 1-phosphotransferase, EC 2.7.1.11
   ATP + Sedoheptulose7-phosphate -> ADP + H+ + Sedoheptulose 1,7-bisphosphate  (cytosol)
   Genes: MXAN_4016 and MXAN_2372

Alternate Carbon
1. S-adenosyl-L-methionine:(E)-prop-1-ene-1,2,3-tricarboxylate 2'-O-methyltransferase [c], EC 2.1.1.144
   trans-Aconitate + S-Adenosyl-L-methionine <-> (E)-3-(Methoxycarbonyl)pent-2-enedioate + S-Adenosyl-homocysteine  (cytosol)
   Genes: MXAN_6659

pentose phosphate pathway (oxidative branch) I
1. D-glucose-6-phosphate:NADP+ 1-oxidoreductase [c], EC 1.1.1.363, 1.1.1.49
   D-glucose-6-phosphate + NADP -> 6-phospho-D-glucono-1-5-lactone + H+ + NADPH  (cytosol)
   Genes: MXAN_0953

Fatty acid activation
1. fatty-acid--CoA ligase (octadecenoate)
   ATP + CoA + H+ + octadecenoate -> AMP + Octadecenoyl-CoA + PPi  (cytosol)
   Genes: MXAN_6374 and MXAN_3518 and MXAN_2536 and MXAN_1573 and MXAN_0225 and MXAN_7148 and MXAN_1528 and MXAN_0216 and MXAN_2959

aminopropanol phosphate biosynthesis II
1. L-2-amino-3-oxobutanoate decarboxylation (spontaneous)
   L-2-Amino-acetoacetate + H+ -> Aminoacetone + CO2  (cytosol)
   Genes: MXAN_6869

Nucleotide Salvage Pathway
1. Nucleoside triphosphate pyrophosphorylase (dttp), EC 3.6.1.-
   TTP + H2O <-> dTMP + 2 H+ + PPi  (cytosol)
   Genes: MXAN_4741
2. ATP aminohydrolase, EC 3.5.4.18
   ATP + H2O + 2 H+ -> ITP + NH3  (cytosol)

ROS Detoxification
1. Ferrocytochrome-c:hydrogen-peroxide oxidoreductase, EC 1.11.1.5
   2 Cytochrome c2+ + H2O2 + 2 H+ <-> 2 Cytochrome c3+ + 2 H2O  (cytosol)
   Genes: MXAN_5801 and MXAN_5562

Sphingolipid metabolism
1. Palmitoyl-CoA:L-serine C-palmitoyltransferase (decarboxylating), EC 2.3.1.50
   H+ + Palmitoyl-CoA + L-Serine <-> 3-Dehydrosphinganine + CO2 + CoA  (cytosol)
   Genes: MXAN_3748

thiazole biosynthesis II (aerobic bacteria)
1. thiazole synthase, EC 2.8.1.10
   Thiocarboxyadenylated-ThiS-Proteins + 1-deoxy-D-xylulose5-phosphate + Iminoglycine -> 2-[(2R,5Z)-2-Carboxy-4-methylthiazol-5(2H)-ylidene]ethyl phosphate + Thi-S + 2 H2O + H+  (cytosol)
   Genes: MXAN_3268 or MXAN_3268
2. ATP:[ThiS] adenylyltransferase, EC 2.7.7.73
   Thi-S + ATP + H+ -> Adenylated-ThiS-Proteins + PPi  (cytosol)
   Genes: MXAN_1499

cytidylyl molybdenum cofactor biosynthesis
1. molybdenum cofactor cytidylyltransferase [c], EC 2.7.7.76
   Molybdoenzyme molybdenum cofactor + CTP + H+ <-> Mast cell degranulating peptide + PPi  (cytosol)
   Genes: MXAN_6110

pyruvate fermentation to acetate and lactate I
1. pyruvate:NAD+ 2-oxidoreductase (CoA-acetylating), EC 2.3.1.12, 1.2.4.1, 1.2.1.-, 1.8.1.4
   CoA + NAD + Pyruvate -> Acetyl-CoA + CO2 + NADH  (cytosol)
   Genes: MXAN_4219 and MXAN_2668 and MXAN_2667 and MXAN_1924 and MXAN_2666

S-methyl-5'-thioadenosine degradation III
1. S-methyl-5'-thioadenosine amidohydrolase [c], EC 3.5.4.31
   5-Methylthioadenosine + H2O + H+ <-> 5'-S-Methyl-5'-thioinosine + NH3  (cytosol)
   Genes: MXAN_5705 or MXAN_5705

ATP biosynthesis
1. F(1)-ATPase [c], EC 3.6.3.14, 7.1.2.2
   ADP [cytosol] + 4 H+ [extracellular space] + Phosphate [cytosol] <-> ATP [cytosol] + H2O [cytosol] + 3 H+ [cytosol]
   Genes: MXAN_0403 and MXAN_0402 and MXAN_7028 and MXAN_0401 and MXAN_7026 and MXAN_6925 and MXAN_0404 and MXAN_6921 and MXAN_6923

thiamine diphosphate biosynthesis I (E. coli)
1. thiamin phosphate synthase, EC 2.5.1.3
   2-[(2R,5Z)-2-Carboxy-4-methylthiazol-5(2H)-ylidene]ethyl phosphate + 4-Amino-2-methyl-5-diphosphomethylpyrimidine + H+ -> CO2 + PPi + Thiamine phosphate  (cytosol)
   Genes: MXAN_5087

bis(guanylyl molybdenum cofactor) biosynthesis
1. [c]
   Molybdoenzyme molybdenum cofactor + Molybdopterin + H+ <-> bis(molybdenum cofactor) + H2O  (cytosol)
   Genes: MXAN_7412
2. [c], EC 2.7.7.77
   bis(molybdenum cofactor) + 2 GTP <-> Mo(Dtpp-mGDP)2 + 2 PPi  (cytosol)
   Genes: MXAN_7412

biotin biosynthesis II
1. L-lysine:8-amino-7-oxononanoate aminotransferase, EC 2.6.1.105
   8-Amino-7-oxononanoate + L-Lysine <-> Allysine + 7-8-Diaminononanoate  (cytosol)
   Genes: MXAN_0318

guanylyl molybdenum cofactor biosynthesis
1. MobA [c], EC 2.7.7.77
   Molybdoenzyme molybdenum cofactor + GTP <-> MGD + PPi  (cytosol)
   Genes: MXAN_7412

assimilatory sulfate reduction III
1. adenylyl-sulfate reductase (thioredoxin) [c], EC 1.8.4.10
   Red-Thioredoxin + APS + H+ -> Ox-Thioredoxin + AMP + Sulfite  (cytosol)
   Genes: MXAN_2340

lipoate biosynthesis and incorporation III (Bacillus)
1. octanoyl:GcvH transferase, EC 2.3.1.181
   Gcv-H + Octanoyl-ACP <-> ACP + Octanoylated-Gcv-H + H+  (cytosol)
   Genes: MXAN_4215

Entner-Doudoroff pathway III (semi-phosphorylative)
1. RXN-3443, EC 1.2.1.3
   Glyceraldehyde3-phosphate + H2O + NAD -> 3-Phosphoglycerate + 2 H+ + NADH  (cytosol)
   Genes: MXAN_0625 and MXAN_6986 and MXAN_2841 and MXAN_7391 and MXAN_5040 and MXAN_0626 and MXAN_2844

thioredoxin pathway
1. NADPH-thioredoxin reductase [c], EC 1.8.1.9
   Red-Thioredoxin + H+ + NADP -> Ox-Thioredoxin + NADPH  (cytosol)
   Genes: MXAN_0444 and MXAN_7357 and MXAN_1954

glycogen degradation I
1. maltodextrin phosphorylase [c], EC 2.4.1.1
   Maltotetraose + Phosphate <-> Glucose-1-phosphate + Amylotriose  (cytosol)
   Genes: MXAN_5831

Transport, Endoplasmic Reticular
1. O2 transport via diffusion
   O2 [extracellular space] -> O2 [cytosol]

Cofactor biosynthesis: Thiamine (B1)
1. Glycine oxidase
   Glyoxalate + NH3 -> H2O + Iminoglycine  (cytosol)

iron reduction and absorption
1. Fe2+:NAD+ oxidoreductase, EC 1.16.1.7
   2 fe3 + NADH -> 2 Fe2+ + H+ + NAD  (cytosol)

Toluene degradation
1. 4-hydroxybenzaldehyde:NAD+ oxidoreductase, EC 1.2.1.64, 1.2.1.28
   p-Hydroxybenzaldehyde + H2O + NAD -> 4-Hydroxybenzoate + 2 H+ + NADH  (cytosol)

Cofactor and Prosthetic Group Biosynthesis, Thiamine Metabolism
1. 4-hydroxy-benzyl-alcohol dehydrogenase
   4-Hydroxy-benzylalcohol + NAD -> p-Hydroxybenzaldehyde + H+ + NADH  (cytosol)

L-valine degradation I
1. [3-methyl-2-oxobutanoate:NAD+ oxidoreductase (CoA-mehtylpropanoylating)], EC 1.2.1.25
   NAD + CoA + 3-Methyl-2-oxobutanoate <-> NADH + CO2 + Isobutyryl-CoA  (cytosol)
   Genes: MXAN_4219 and MXAN_4564 and MAXN_4565

Transport, Peroxisomal
1. Hexadecanoate transport via facilitated irreversible diffusion (extracellular to periplasm)
   Palmitate [extracellular space] <-> Palmitate [cytosol]
   Genes: MXAN_7040